Metabolic pathways - Nocardia asteroides (part 3 of 9)
KEGG pathway nad01100
Organism: Nocardia asteroides (Prokaryotes > Bacteria > Actinomycetota > Nocardia)
The steps and any description are KEGG's general ones. This genome's genes are matched to them by orthology.

## Heme biosynthesis, bacteria, glutamyl-tRNA => coproporphyrin III => heme (module M00926, complete in this genome)
3. 5-Aminolevulinate <=> Porphobilinogen. Reaction R00036 (hemB), as in step 4 of module M00121.
4. Porphobilinogen <=> Hydroxymethylbilane. Reaction R00084 (hemC), as in step 5 of module M00121.
5. Hydroxymethylbilane <=> Uroporphyrinogen III. Reaction R03165 (NCTC11293_05834, cysG_1), as in step 6 of module M00121.
6. Uroporphyrinogen III <=> Coproporphyrinogen III. Reaction R03197 (hemE), as in step 7 of module M00121.
7. Coproporphyrinogen III <=> Coproporphyrin III. Coproporphyrinogen III + 3 Oxygen <=> Coproporphyrin III + 3 Hydrogen peroxide (R04178, EC 1.3.3.15). Catalysed by protoporphyrinogen/coproporphyrinogen III oxidase: hemY.
8. Coproporphyrin III <=> Fe-coproporphyrin III. Fe-coproporphyrin III + 2 H+ <=> Coproporphyrin III + Fe2+ (R11329, EC 4.99.1.9). Catalysed by protoporphyrin/coproporphyrin ferrochelatase: hemH.
9. Fe-coproporphyrin III <=> Heme. Fe-coproporphyrin III + 2 Hydrogen peroxide <=> Heme + 2 CO2 + 4 H2O (R11522, EC 1.3.98.5). Catalysed by hydrogen peroxide-dependent heme synthase: NCTC11293_05101.

## Deoxyribonucleotide biosynthesis, ADP/GDP/CDP/UDP => dATP/dGTP/dCTP/dUTP (module M00053, complete in this genome)
1. ADP <=> dADP. dADP + Thioredoxin disulfide + H2O <=> Thioredoxin + ADP (R02017, EC 1.17.4.1). Catalysed by ribonucleoside-diphosphate reductase alpha chain: nrdE2 (NCTC11293_05613); ribonucleoside-diphosphate reductase beta chain: nrdF2 (NCTC11293_05602).
2. dADP <=> dATP. ATP + dADP <=> ADP + dATP (R01137, EC 2.7.4.6). Catalysed by nucleoside-diphosphate kinase: ndkA (NCTC11293_02336).
3. New starting compound: GDP <=> dGDP. dGDP + Thioredoxin disulfide + H2O <=> GDP + Thioredoxin (R02019, EC 1.17.4.1). Catalysed by ribonucleoside-diphosphate reductase alpha chain: nrdE2; ribonucleoside-diphosphate reductase beta chain: nrdF2.
4. dGDP <=> dGTP. ATP + dGDP <=> ADP + dGTP (R01857, EC 2.7.4.6). Catalysed by nucleoside-diphosphate kinase: ndkA.
5. New starting compound: CDP <=> dCDP. dCDP + Thioredoxin disulfide + H2O <=> Thioredoxin + CDP (R02024, EC 1.17.4.1). Catalysed by ribonucleoside-diphosphate reductase alpha chain: nrdE2; ribonucleoside-diphosphate reductase beta chain: nrdF2.
6. dCDP <=> dCTP. ATP + dCDP <=> ADP + dCTP (R02326, EC 2.7.4.6). Catalysed by nucleoside-diphosphate kinase: ndkA.
7. New starting compound: UDP <=> dUDP. dUDP + Thioredoxin disulfide + H2O <=> Thioredoxin + UDP (R02018, EC 1.17.4.1). Catalysed by ribonucleoside-diphosphate reductase alpha chain: nrdE2; ribonucleoside-diphosphate reductase beta chain: nrdF2.
8. dUDP <=> dUTP. ATP + dUDP <=> ADP + dUTP (R02331, EC 2.7.4.6). Catalysed by nucleoside-diphosphate kinase: ndkA.

## Siroheme biosynthesis, glutamyl-tRNA => siroheme (module M00846, complete in this genome)
1. L-Glutamyl-tRNA(Glu) <=> (S)-4-Amino-5-oxopentanoate. Reaction R04109 (hemA), as in step 2 of module M00121.
2. (S)-4-Amino-5-oxopentanoate <=> 5-Aminolevulinate. Reaction R02272 (hemL2_1, hemL2_2), as in step 3 of module M00121.
3. 5-Aminolevulinate <=> Porphobilinogen. Reaction R00036 (hemB), as in step 4 of module M00121.
4. Porphobilinogen <=> Hydroxymethylbilane. Reaction R00084 (hemC), as in step 5 of module M00121.
5. Hydroxymethylbilane <=> Uroporphyrinogen III. Reaction R03165 (NCTC11293_05834, cysG_1), as in step 6 of module M00121.
6. Uroporphyrinogen III <=> Precorrin 2. 2 S-Adenosyl-L-methionine + Uroporphyrinogen III <=> 2 S-Adenosyl-L-homocysteine + Precorrin 2 (R03194, EC 2.1.1.107). Catalysed by uroporphyrin-III C-methyltransferase / precorrin-2 dehydrogenase / sirohydrochlorin ferrochelatase: cysG_2 (NCTC11293_05274); uroporphyrinogen III methyltransferase / synthase: cysG_1.
7. Precorrin 2 <=> Sirohydrochlorin. Precorrin 2 + NAD+ <=> Sirohydrochlorin + NADH + H+ (R03947, EC 1.3.1.76). Catalysed by uroporphyrin-III C-methyltransferase / precorrin-2 dehydrogenase / sirohydrochlorin ferrochelatase: cysG_2.
8. Sirohydrochlorin <=> Siroheme. Siroheme + 2 H+ <=> Fe2+ + Sirohydrochlorin (R02864, EC 4.99.1.4). Catalysed by uroporphyrin-III C-methyltransferase / precorrin-2 dehydrogenase / sirohydrochlorin ferrochelatase: cysG_2.

## Methylcitrate cycle (module M00982, complete in this genome)
1. Oxaloacetate + Propanoyl-CoA <=> 2-Methylcitrate. 2-Methylcitrate + CoA <=> Propanoyl-CoA + Oxaloacetate + H2O (R00931, EC 2.3.3.5). Catalysed by 2-methylcitrate synthase: gltA.
2. 2-Methylcitrate <=> 2-Methyl-trans-aconitate. Reaction R11263. No gene is listed for this step.
3. 2-Methyl-trans-aconitate <=> (Z)-But-2-ene-1,2,3-tricarboxylate. Reaction R11264. No gene is listed for this step.
  Alternative to steps 2-3: 2-Methylcitrate <=> (Z)-But-2-ene-1,2,3-tricarboxylate. 2-Methylcitrate <=> (Z)-But-2-ene-1,2,3-tricarboxylate + H2O (R04424, EC 4.2.1.79). Catalysed by 2-methylcitrate dehydratase: prpD (NCTC11293_05413).
4. (Z)-But-2-ene-1,2,3-tricarboxylate <=> (2S,3R)-3-Hydroxybutane-1,2,3-tricarboxylate. (2S,3R)-3-Hydroxybutane-1,2,3-tricarboxylate <=> (Z)-But-2-ene-1,2,3-tricarboxylate + H2O (R04425, EC 4.2.1.99). Catalysed by aconitate hydratase A / 2-methylisocitrate dehydratase: acnA.
5. (2S,3R)-3-Hydroxybutane-1,2,3-tricarboxylate <=> Succinate. (2S,3R)-3-Hydroxybutane-1,2,3-tricarboxylate <=> Pyruvate + Succinate (R00409, EC 4.1.3.30). Catalysed by isocitrate/methylisocitrate lyase: aceA (NCTC11293_00165); methylisocitrate lyase: prpB (NCTC11293_05412).
6. Succinate <=> Fumarate. Reaction R02164 (sdhA_1, sdhA_2, frdB, sdhB, NCTC11293_01803, NCTC11293_01802), as in step 8 of module M00009.
7. Fumarate <=> (S)-Malate. Reaction R01082 (fumA, fumC), as in step 9 of module M00009.
8. (S)-Malate <=> Oxaloacetate. Reaction R00342 (mdh), as in step 10 of module M00009. Alternatively: Reaction R00361 (mqo_1, mqo_2), as in step 10 of module M00009.

## C5 isoprenoid biosynthesis, mevalonate pathway (module M00095, complete in this genome)
1. Acetyl-CoA <=> Acetoacetyl-CoA. Reaction R00238 (fadI_1, NCTC11293_00666, fadA_2, pcaF_1, fadA_3, NCTC11293_01282, NCTC11293_01962, thlA_1, bktB, fadA_5, thlA_2, fadA_1, pcaF_2, pcaF_3, fadA_4, fadI_3), as in step 28 of module M00087.
2. Acetoacetyl-CoA + Acetyl-CoA <=> (S)-3-Hydroxy-3-methylglutaryl-CoA. (S)-3-Hydroxy-3-methylglutaryl-CoA + CoA <=> Acetyl-CoA + H2O + Acetoacetyl-CoA (R01978, EC 2.3.3.10). Catalysed by hydroxymethylglutaryl-CoA synthase: pksG (NCTC11293_04511).
3. (S)-3-Hydroxy-3-methylglutaryl-CoA <=> (R)-Mevalonate. (R)-Mevalonate + CoA + 2 NADP+ <=> (S)-3-Hydroxy-3-methylglutaryl-CoA + 2 NADPH + 2 H+ (R02082, EC 1.1.1.34). Catalysed by hydroxymethylglutaryl-CoA reductase (NADPH): NCTC11293_04512.
4. (R)-Mevalonate <=> (R)-5-Phosphomevalonate. ATP + (R)-Mevalonate <=> ADP + (R)-5-Phosphomevalonate (R02245, EC 2.7.1.36). Catalysed by mevalonate kinase: galK_1 (NCTC11293_04516).
5. (R)-5-Phosphomevalonate <=> (R)-5-Diphosphomevalonate. ATP + (R)-5-Phosphomevalonate <=> ADP + (R)-5-Diphosphomevalonate (R03245, EC 2.7.4.2). Catalysed by phosphomevalonate kinase: NCTC11293_04514.
6. (R)-5-Diphosphomevalonate <=> Isopentenyl diphosphate. ATP + (R)-5-Diphosphomevalonate <=> ADP + Orthophosphate + Isopentenyl diphosphate + CO2 (R01121, EC 4.1.1.33). Catalysed by diphosphomevalonate decarboxylase: NCTC11293_04515.
7. Isopentenyl diphosphate <=> Dimethylallyl diphosphate. Reaction R01123 (fni_1, idi, fni_2), as in step 8 of module M00096.

## UDP-MurNAc biosynthesis, Fru-6P => UDP-MurNAc (module M00995, complete in this genome)
1. D-Fructose 6-phosphate <=> D-Glucosamine 6-phosphate. L-Glutamine + D-Fructose 6-phosphate <=> L-Glutamate + D-Glucosamine 6-phosphate (R00768, EC 2.6.1.16). Catalysed by glutamine---fructose-6-phosphate transaminase (isomerizing): glmS (NCTC11293_01697).
2. D-Glucosamine 6-phosphate <=> alpha-D-Glucosamine 1-phosphate. alpha-D-Glucosamine 1-phosphate <=> D-Glucosamine 6-phosphate (R02060, EC 5.4.2.10). Catalysed by phosphoglucosamine mutase: glmM (NCTC11293_01685).
3. alpha-D-Glucosamine 1-phosphate <=> N-Acetyl-alpha-D-glucosamine 1-phosphate. Acetyl-CoA + alpha-D-Glucosamine 1-phosphate <=> CoA + N-Acetyl-alpha-D-glucosamine 1-phosphate (R05332, EC 2.3.1.157). Catalysed by bifunctional UDP-N-acetylglucosamine pyrophosphorylase / glucosamine-1-phosphate N-acetyltransferase: glmU (NCTC11293_06253).
4. N-Acetyl-alpha-D-glucosamine 1-phosphate <=> UDP-N-acetyl-alpha-D-glucosamine. UTP + N-Acetyl-alpha-D-glucosamine 1-phosphate <=> Diphosphate + UDP-N-acetyl-alpha-D-glucosamine (R00416, EC 2.7.7.23). Catalysed by bifunctional UDP-N-acetylglucosamine pyrophosphorylase / glucosamine-1-phosphate N-acetyltransferase: glmU.
5. UDP-N-acetyl-alpha-D-glucosamine <=> UDP-N-acetyl-3-(1-carboxyvinyl)-D-glucosamine. Phosphoenolpyruvate + UDP-N-acetyl-alpha-D-glucosamine <=> UDP-N-acetyl-3-(1-carboxyvinyl)-D-glucosamine + Orthophosphate (R00660, EC 2.5.1.7). Catalysed by UDP-N-acetylglucosamine 1-carboxyvinyltransferase: murA (NCTC11293_01954).
6. UDP-N-acetyl-3-(1-carboxyvinyl)-D-glucosamine <=> UDP-N-acetylmuramate. UDP-N-acetylmuramate + NAD+ <=> UDP-N-acetyl-3-(1-carboxyvinyl)-D-glucosamine + NADH + H+ (R03191, EC 1.3.1.98). Catalysed by UDP-N-acetylmuramate dehydrogenase: murB (NCTC11293_00132). Alternatively: UDP-N-acetylmuramate + NADP+ <=> UDP-N-acetyl-3-(1-carboxyvinyl)-D-glucosamine + NADPH + H+ (R03192, EC 1.3.1.98). Catalysed by UDP-N-acetylmuramate dehydrogenase: murB.

## Glyoxylate cycle (module M00012, complete in this genome)
1. Acetyl-CoA + Oxaloacetate <=> Citrate. Reaction R00351 (citA, gltA2, gltA), as in step 1 of module M00009.
2. Citrate <=> cis-Aconitate. Reaction R01325 (acnA), as in step 2 of module M00009.
3. cis-Aconitate <=> Isocitrate. Reaction R01900 (acnA), as in step 2 of module M00009.
4. Isocitrate <=> Glyoxylate. Isocitrate <=> Succinate + Glyoxylate (R00479, EC 4.1.3.1). Catalysed by isocitrate/methylisocitrate lyase: aceA.
5. Acetyl-CoA + Glyoxylate <=> (S)-Malate. (S)-Malate + CoA <=> Acetyl-CoA + H2O + Glyoxylate (R00472, EC 2.3.3.9). Catalysed by malate synthase: glcB_2 (NCTC11293_03742).
6. (S)-Malate <=> Oxaloacetate. Reaction R00342 (mdh), as in step 10 of module M00009.

## Threonine biosynthesis, aspartate => homoserine => threonine (module M00018, complete in this genome)
1. L-Aspartate <=> 4-Phospho-L-aspartate. Reaction R00480 (lysC_1, lysC_2), as in step 1 of module M00016.
2. 4-Phospho-L-aspartate <=> L-Aspartate 4-semialdehyde. Reaction R02291 (asd), as in step 2 of module M00016.
3. L-Aspartate 4-semialdehyde <=> L-Homoserine. L-Homoserine + NAD+ <=> L-Aspartate 4-semialdehyde + NADH + H+ (R01773, EC 1.1.1.3). Catalysed by homoserine dehydrogenase: hom_1 (NCTC11293_01934), hom_2 (NCTC11293_03137). Alternatively: L-Homoserine + NADP+ <=> L-Aspartate 4-semialdehyde + NADPH + H+ (R01775, EC 1.1.1.3). Catalysed by homoserine dehydrogenase: hom_1, hom_2.
4. L-Homoserine <=> O-Phospho-L-homoserine. ATP + L-Homoserine <=> ADP + O-Phospho-L-homoserine (R01771, EC 2.7.1.39). Catalysed by homoserine kinase: thrB_1 (NCTC11293_01936).
5. O-Phospho-L-homoserine <=> L-Threonine. O-Phospho-L-homoserine + H2O <=> L-Threonine + Orthophosphate (R01466, EC 4.2.3.1). Catalysed by threonine synthase: thrC (NCTC11293_01935).

## Lycopene biosynthesis, geranylgeranyl-PP => lycopene (module M00097, complete in this genome)
1. Geranylgeranyl diphosphate <=> Prephytoene diphosphate. 2 Geranylgeranyl diphosphate <=> Diphosphate + Prephytoene diphosphate (R02065, EC 2.5.1.32). Catalysed by 15-cis-phytoene synthase: crtM (NCTC11293_02785).
2. Prephytoene diphosphate <=> 15-cis-Phytoene. Prephytoene diphosphate <=> Diphosphate + 15-cis-Phytoene (R04218, EC 2.5.1.32). Catalysed by 15-cis-phytoene synthase: crtM.
3. 15-cis-Phytoene <=> 15,9'-dicis-Phytofluene. Reaction R09653. No gene is listed for this step.
4. 15,9'-dicis-Phytofluene <=> 9,15,9'-tricis-zeta-Carotene. Reaction R09654. No gene is listed for this step.
5. 9,15,9'-tricis-zeta-Carotene <=> 9,9'-dicis-zeta-Carotene. Reaction R09655. No gene is listed for this step.
6. 9,9'-dicis-zeta-Carotene <=> 7,9,9'-tricis-Neurosporene. Reaction R09656. No gene is listed for this step.
7. 7,9,9'-tricis-Neurosporene <=> 7,9,7',9'-tetracis-Lycopene. Reaction R09658. No gene is listed for this step.
8. 7,9,7',9'-tetracis-Lycopene <=> Lycopene. Reaction R07512. No gene is listed for this step.
9. From the product of step 2: 15-cis-Phytoene <=> all-trans-Phytofluene. 15-cis-Phytoene + Acceptor <=> all-trans-Phytofluene + Reduced acceptor (R09692, EC 1.3.99.28, 1.3.99.29, 1.3.99.31). Catalysed by phytoene desaturase: crtN (NCTC11293_02787).
10. all-trans-Phytofluene <=> all-trans-zeta-Carotene. all-trans-Phytofluene + Acceptor <=> all-trans-zeta-Carotene + Reduced acceptor (R04787, EC 1.3.99.28, 1.3.99.29, 1.3.99.31). Catalysed by phytoene desaturase: crtN.
11. all-trans-zeta-Carotene <=> all-trans-Neurosporene. all-trans-zeta-Carotene + Reduced acceptor + Oxygen <=> all-trans-Neurosporene + 2 H2O + Acceptor (R04798, EC 1.3.99.26, 1.3.99.28, 1.3.99.31). Catalysed by phytoene desaturase: crtN.
12. all-trans-Neurosporene <=> Lycopene. all-trans-Neurosporene + Reduced acceptor + Oxygen <=> Lycopene + Acceptor + 2 H2O (R04800, EC 1.3.99.26, 1.3.99.31). Catalysed by phytoene desaturase: crtN.

## Purine degradation, xanthine => urea (module M00546, complete in this genome)
1. Xanthine <=> Urate. Xanthine + NAD+ + H2O <=> Urate + NADH + H+ (R02103, EC 1.17.1.4). Catalysed by xanthine dehydrogenase YagR molybdenum-binding subunit: hcrA_2 (NCTC11293_04197); xanthine dehydrogenase YagS FAD-binding subunit: hcrB (NCTC11293_04198); xanthine dehydrogenase YagT iron-sulfur-binding subunit: cutS (NCTC11293_04199).
2. Urate <=> 5-Hydroxyisourate. Urate + Oxygen + H2O <=> 5-Hydroxyisourate + Hydrogen peroxide (R02106, EC 1.7.3.3). Catalysed by urate oxidase: uox (NCTC11293_00174).
3. 5-Hydroxyisourate <=> 5-Hydroxy-2-oxo-4-ureido-2,5-dihydro-1H-imidazole-5-carboxylate. 5-Hydroxyisourate + H2O <=> 5-Hydroxy-2-oxo-4-ureido-2,5-dihydro-1H-imidazole-5-carboxylate (R06601, EC 3.5.2.17). Catalysed by 5-hydroxyisourate hydrolase: hiuH (NCTC11293_00175).
4. 5-Hydroxy-2-oxo-4-ureido-2,5-dihydro-1H-imidazole-5-carboxylate <=> (S)-Allantoin. 5-Hydroxy-2-oxo-4-ureido-2,5-dihydro-1H-imidazole-5-carboxylate <=> (S)-Allantoin + CO2 (R06604, EC 4.1.1.97). Catalysed by 2-oxo-4-hydroxy-4-carboxy-5-ureidoimidazoline decarboxylase: NCTC11293_00176.
5. (S)-Allantoin <=> Allantoate. (S)-Allantoin + H2O <=> Allantoate (R02425, EC 3.5.2.5). Catalysed by allantoinase: NCTC11293_00167.
6. Allantoate <=> Urea. Allantoate + H2O <=> (S)-Ureidoglycolate + Urea (R02422, EC 3.5.3.4). Catalysed by allantoicase: NCTC11293_00168.

## Pyrimidine deoxyribonucleotide biosynthesis, UDP => dTTP (module M00938, complete in this genome)
1. UDP <=> dUDP. Reaction R02018 (nrdE2, nrdF2), as in step 7 of module M00053.
2. dUDP <=> dUTP. Reaction R02331 (ndkA), as in step 8 of module M00053.
3. dUTP <=> dUMP. dUTP + H2O <=> dUMP + Diphosphate (R02100, EC 3.6.1.23). Catalysed by dUTP diphosphatase: dut (NCTC11293_05122).
4. dUMP <=> dTMP. dUMP + 5,10-Methylenetetrahydrofolate <=> Dihydrofolate + dTMP (R02101, EC 2.1.1.45). Catalysed by thymidylate synthase: thyA (NCTC11293_06389).
5. dTMP <=> dTDP. ATP + dTMP <=> ADP + dTDP (R02094, EC 2.7.4.9). Catalysed by dTMP kinase: tmk (NCTC11293_05914).
6. dTDP <=> dTTP. ATP + dTDP <=> ADP + dTTP (R02093, EC 2.7.4.6). Catalysed by nucleoside-diphosphate kinase: ndkA.

## Adenine ribonucleotide degradation, AMP => Urate (module M00958, complete in this genome)
1. AMP <=> IMP. Reaction R00181. No gene is listed for this step.
2. IMP <=> Inosine. IMP + H2O <=> Inosine + Orthophosphate (R01126, EC 3.1.3.5). Catalysed by 5'-nucleotidase: nagD (NCTC11293_00335).
3. From the substrate of step 1: AMP <=> Adenosine. AMP + H2O <=> Adenosine + Orthophosphate (R00183, EC 3.1.3.5). Catalysed by 5'-nucleotidase: nagD.
4. Adenosine <=> Inosine. Adenosine + H2O <=> Inosine + Ammonia (R01560, EC 3.5.4.4). Catalysed by adenosine deaminase: NCTC11293_01807; purine-nucleoside/S-methyl-5'-thioadenosine phosphorylase / adenosine deaminase: yfiH (NCTC11293_02824).
5. Inosine <=> Hypoxanthine. Inosine + Orthophosphate <=> Hypoxanthine + alpha-D-Ribose 1-phosphate (R01863, EC 2.4.2.1). Catalysed by purine-nucleoside phosphorylase: punA (NCTC11293_01816); purine-nucleoside/S-methyl-5'-thioadenosine phosphorylase / adenosine deaminase: yfiH; purine/pyrimidine-nucleoside phosphorylase: NCTC11293_02717.
6. Hypoxanthine <=> Xanthine. Hypoxanthine + NAD+ + H2O <=> Xanthine + NADH + H+ (R01768, EC 1.17.1.4). Catalysed by xanthine dehydrogenase YagR molybdenum-binding subunit: hcrA_2; xanthine dehydrogenase YagS FAD-binding subunit: hcrB; xanthine dehydrogenase YagT iron-sulfur-binding subunit: cutS.
7. Xanthine <=> Urate. Reaction R02103 (hcrA_2, hcrB, cutS), as in step 1 of module M00546.

## Ornithine biosynthesis, glutamate => ornithine (module M00028, complete in this genome)
1. L-Glutamate <=> N-Acetyl-L-glutamate. Acetyl-CoA + L-Glutamate <=> CoA + N-Acetyl-L-glutamate (R00259, EC 2.3.1.1). Catalysed by amino-acid N-acetyltransferase: argA (NCTC11293_05216); glutamate N-acetyltransferase / amino-acid N-acetyltransferase: argJ (NCTC11293_03061); N-acetylglutamate synthase: NCTC11293_00276.
2. N-Acetyl-L-glutamate <=> N-Acetyl-L-glutamate 5-phosphate. ATP + N-Acetyl-L-glutamate <=> ADP + N-Acetyl-L-glutamate 5-phosphate (R02649, EC 2.7.2.8). Catalysed by acetylglutamate kinase: argB (NCTC11293_03062).
3. N-Acetyl-L-glutamate 5-phosphate <=> N-Acetyl-L-glutamate 5-semialdehyde. N-Acetyl-L-glutamate 5-semialdehyde + Orthophosphate + NADP+ <=> N-Acetyl-L-glutamate 5-phosphate + NADPH + H+ (R03443, EC 1.2.1.38). Catalysed by N-acetyl-gamma-glutamyl-phosphate reductase: argC (NCTC11293_03060).
4. N-Acetyl-L-glutamate 5-semialdehyde <=> N-Acetylornithine. N-Acetylornithine + 2-Oxoglutarate <=> N-Acetyl-L-glutamate 5-semialdehyde + L-Glutamate (R02283, EC 2.6.1.11). Catalysed by acetylornithine/N-succinyldiaminopimelate aminotransferase: argD.
5. N-Acetylornithine <=> L-Ornithine. N-Acetylornithine + L-Glutamate <=> L-Ornithine + N-Acetyl-L-glutamate (R02282, EC 2.3.1.35). Catalysed by glutamate N-acetyltransferase / amino-acid N-acetyltransferase: argJ.

## Guanine ribonucleotide biosynthesis, IMP => GDP,GTP (module M00050, complete in this genome)
1. IMP <=> Xanthosine 5'-phosphate. IMP + NAD+ + H2O <=> Xanthosine 5'-phosphate + NADH + H+ (R01130, EC 1.1.1.205). Catalysed by IMP dehydrogenase: guaB_1 (NCTC11293_01716), NCTC11293_01717.
2. Xanthosine 5'-phosphate <=> GMP. ATP + Xanthosine 5'-phosphate + Ammonia <=> AMP + Diphosphate + GMP (R01230, EC 6.3.5.2). Catalysed by GMP synthase (glutamine-hydrolysing): guaA (NCTC11293_01719). Alternatively: ATP + Xanthosine 5'-phosphate + L-Glutamine + H2O <=> AMP + Diphosphate + GMP + L-Glutamate (R01231, EC 6.3.5.2). Catalysed by GMP synthase (glutamine-hydrolysing): guaA.
3. GMP <=> GDP. ATP + GMP <=> ADP + GDP (R00332, EC 2.7.4.8). Catalysed by guanylate kinase: gmk (NCTC11293_04955).
4. GDP <=> GTP. ATP + GDP <=> ADP + GTP (R00330, EC 2.7.4.6). Catalysed by nucleoside-diphosphate kinase: ndkA.

## Pyrimidine ribonucleotide biosynthesis, UMP => UDP/UTP,CDP/CTP (module M00052, complete in this genome)
1. UMP <=> UDP. ATP + UMP <=> ADP + UDP (R00158, EC 2.7.4.22). Catalysed by uridylate kinase: pyrH (NCTC11293_05339).
2. UDP <=> UTP. ATP + UDP <=> ADP + UTP (R00156, EC 2.7.4.6). Catalysed by nucleoside-diphosphate kinase: ndkA.
3. UTP <=> CTP. ATP + UTP + Ammonia <=> ADP + Orthophosphate + CTP (R00571, EC 6.3.4.2). Catalysed by CTP synthase: pyrG (NCTC11293_03122). Alternatively: ATP + UTP + L-Glutamine + H2O <=> ADP + Orthophosphate + CTP + L-Glutamate (R00573, EC 6.3.4.2). Catalysed by CTP synthase: pyrG.
4. CTP <=> CDP. ATP + CDP <=> ADP + CTP (R00570, EC 2.7.4.6). Catalysed by nucleoside-diphosphate kinase: ndkA.

## Ectoine biosynthesis, aspartate => ectoine (module M00033, complete in this genome)
1. L-Aspartate <=> 4-Phospho-L-aspartate. Reaction R00480 (lysC_1, lysC_2), as in step 1 of module M00016.
2. 4-Phospho-L-aspartate <=> L-Aspartate 4-semialdehyde. Reaction R02291 (asd), as in step 2 of module M00016.
3. L-Aspartate 4-semialdehyde <=> L-2,4-Diaminobutanoate. L-Glutamate + L-Aspartate 4-semialdehyde <=> 2-Oxoglutarate + L-2,4-Diaminobutanoate (R06977, EC 2.6.1.76). Catalysed by diaminobutyrate-2-oxoglutarate transaminase: ectB (NCTC11293_04316).
4. L-2,4-Diaminobutanoate <=> N(gamma)-Acetyldiaminobutyrate. L-2,4-Diaminobutanoate + Acetyl-CoA <=> N(gamma)-Acetyldiaminobutyrate + CoA (R06978, EC 2.3.1.178). Catalysed by L-2,4-diaminobutyric acid acetyltransferase: ectA (NCTC11293_04317).
5. N(gamma)-Acetyldiaminobutyrate <=> Ectoine. N(gamma)-Acetyldiaminobutyrate <=> H2O + Ectoine (R06979, EC 4.2.1.108). Catalysed by L-ectoine synthase: ectC (NCTC11293_04315).

## NAD biosynthesis, aspartate => quinolinate => NAD (module M00115, complete in this genome)
1. L-Aspartate <=> Iminoaspartate. L-Aspartate + Oxygen <=> Iminoaspartate + Hydrogen peroxide (R00481, EC 1.4.3.16). Catalysed by L-aspartate oxidase: nadB_1 (NCTC11293_02901).
2. Iminoaspartate <=> Quinolinate. Quinolinate + 2 H2O + Orthophosphate <=> Iminoaspartate + Glycerone phosphate (R04292, EC 2.5.1.72). Catalysed by quinolinate synthase: nadA (NCTC11293_02900).
3. Quinolinate <=> Nicotinate D-ribonucleotide. Nicotinate D-ribonucleotide + Diphosphate + CO2 <=> Quinolinate + 5-Phospho-alpha-D-ribose 1-diphosphate (R03348, EC 2.4.2.19). Catalysed by nicotinate-nucleotide pyrophosphorylase (carboxylating): nadC (NCTC11293_02902).
4. Nicotinate D-ribonucleotide <=> Deamino-NAD+. ATP + Nicotinate D-ribonucleotide <=> Diphosphate + Deamino-NAD+ (R03005, EC 2.7.7.18). Catalysed by nicotinate-nucleotide adenylyltransferase: nadD (NCTC11293_02362).
5. Deamino-NAD+ <=> NAD+. ATP + Deamino-NAD+ + Ammonia <=> AMP + Diphosphate + NAD+ (R00189, EC 6.3.1.5). Catalysed by NAD+ synthase: nadE (NCTC11293_05618).

## Pantothenate biosynthesis, valine/L-aspartate => pantothenate (module M00119, complete in this genome)
1. L-Valine <=> 3-Methyl-2-oxobutanoic acid. Reaction R01214 (ilvE), as in step 5 of module M00019.
2. 3-Methyl-2-oxobutanoic acid <=> 2-Dehydropantoate. 5,10-Methylenetetrahydrofolate + 3-Methyl-2-oxobutanoic acid + H2O <=> Tetrahydrofolate + 2-Dehydropantoate (R01226, EC 2.1.2.11). Catalysed by 3-methyl-2-oxobutanoate hydroxymethyltransferase: panB (NCTC11293_02612).
3. 2-Dehydropantoate <=> (R)-Pantoate. (R)-Pantoate + NADP+ <=> 2-Dehydropantoate + NADPH + H+ (R02472, EC 1.1.1.169). Catalysed by 2-dehydropantoate 2-reductase: panE (NCTC11293_04445).
4. New starting compound: L-Aspartate <=> beta-Alanine. L-Aspartate <=> beta-Alanine + CO2 (R00489, EC 4.1.1.11, 4.1.1.15). Catalysed by aspartate 1-decarboxylase: panD (NCTC11293_01162); glutamate decarboxylase: gadB (NCTC11293_01333).
5. (R)-Pantoate + beta-Alanine <=> Pantothenate. ATP + (R)-Pantoate + beta-Alanine <=> AMP + Diphosphate + Pantothenate (R02473, EC 6.3.2.1). Catalysed by pantoate--beta-alanine ligase: panC (NCTC11293_01161).

## Coenzyme A biosynthesis, pantothenate => CoA (module M00120, complete in this genome)
1. Pantothenate <=> D-4'-Phosphopantothenate. ATP + Pantothenate <=> ADP + D-4'-Phosphopantothenate (R03018, EC 2.7.1.33). Catalysed by type I pantothenate kinase: coaA_1 (NCTC11293_06154); type III pantothenate kinase: coaX (NCTC11293_01163).
2. D-4'-Phosphopantothenate <=> (R)-4'-Phosphopantothenoyl-L-cysteine. CTP + D-4'-Phosphopantothenate + L-Cysteine <=> CMP + Diphosphate + (R)-4'-Phosphopantothenoyl-L-cysteine (R04231, EC 6.3.2.5). Catalysed by phosphopantothenoylcysteine decarboxylase / phosphopantothenate---cysteine ligase: coaBC (NCTC11293_04953).
3. (R)-4'-Phosphopantothenoyl-L-cysteine <=> Pantetheine 4'-phosphate. (R)-4'-Phosphopantothenoyl-L-cysteine <=> Pantetheine 4'-phosphate + CO2 (R03269, EC 4.1.1.36). Catalysed by phosphopantothenoylcysteine decarboxylase / phosphopantothenate---cysteine ligase: coaBC.
4. Pantetheine 4'-phosphate <=> Dephospho-CoA. ATP + Pantetheine 4'-phosphate <=> Diphosphate + Dephospho-CoA (R03035, EC 2.7.7.3). Catalysed by pantetheine-phosphate adenylyltransferase: coaD (NCTC11293_05406).
5. Dephospho-CoA <=> CoA. ATP + Dephospho-CoA <=> ADP + CoA (R00130, EC 2.7.1.24). Catalysed by dephospho-CoA kinase: coaE (NCTC11293_02988).

## Biotin biosynthesis, pimeloyl-ACP/CoA => biotin (module M00123, complete in this genome)
1. Pimeloyl-[acyl-carrier protein] <=> 8-Amino-7-oxononanoate. Pimeloyl-[acyl-carrier protein] + L-Alanine <=> 8-Amino-7-oxononanoate + Acyl-carrier protein + CO2 (R10124, EC 2.3.1.47). Catalysed by 8-amino-7-oxononanoate synthase: bioF (NCTC11293_02872).
2. New starting compound: Pimeloyl-CoA <=> 8-Amino-7-oxononanoate. Pimeloyl-CoA + L-Alanine <=> 8-Amino-7-oxononanoate + CoA + CO2 (R03210, EC 2.3.1.47). Catalysed by 8-amino-7-oxononanoate synthase: bioF.
3. 8-Amino-7-oxononanoate <=> 7,8-Diaminononanoate. S-Adenosyl-L-methionine + 8-Amino-7-oxononanoate <=> S-Adenosyl-4-methylthio-2-oxobutanoate + 7,8-Diaminononanoate (R03231, EC 2.6.1.62). Catalysed by adenosylmethionine---8-amino-7-oxononanoate aminotransferase: bioA (NCTC11293_02871).
4. 7,8-Diaminononanoate <=> Dethiobiotin. ATP + 7,8-Diaminononanoate + CO2 <=> ADP + Orthophosphate + Dethiobiotin (R03182, EC 6.3.3.3). Catalysed by dethiobiotin synthetase: bioD (NCTC11293_02873).
5. Dethiobiotin <=> Biotin. Dethiobiotin + Sulfur donor + 2 S-Adenosyl-L-methionine + 2 e- + 2 H+ <=> Biotin + 2 L-Methionine + 2 5'-Deoxyadenosine (R01078, EC 2.8.1.6). Catalysed by biotin synthase: bioB (NCTC11293_02890).

## Assimilatory sulfate reduction, sulfate => H2S (module M00176, complete in this genome)
1. Sulfate <=> Adenylyl sulfate. ATP + Sulfate <=> Diphosphate + Adenylyl sulfate (R00529, EC 2.7.7.4). Catalysed by bifunctional enzyme CysN/CysC: cysNC_2 (NCTC11293_03892); sulfate adenylyltransferase subunit 1: cysNC_1 (NCTC11293_02409); sulfate adenylyltransferase subunit 2: cysD_1 (NCTC11293_02410), cysD_2 (NCTC11293_03893).
2. Adenylyl sulfate <=> 3'-Phosphoadenylyl sulfate. ATP + Adenylyl sulfate <=> ADP + 3'-Phosphoadenylyl sulfate (R00509, EC 2.7.1.25). Catalysed by bifunctional enzyme CysN/CysC: cysNC_2.
3. 3'-Phosphoadenylyl sulfate <=> Sulfite. Thioredoxin + 3'-Phosphoadenylyl sulfate <=> Thioredoxin disulfide + Sulfite + Adenosine 3',5'-bisphosphate (R02021, EC 1.8.4.8). Catalysed by phosphoadenosine phosphosulfate reductase: cysH (NCTC11293_02411).
4. Sulfite <=> Hydrogen sulfide. Hydrogen sulfide + 3 NADP+ + 3 H2O <=> Sulfite + 3 NADPH + 3 H+ (R00858, EC 1.8.1.2). Catalysed by sulfite reductase (NADPH) flavoprotein alpha-component: narB_1 (NCTC11293_00042). Alternatively: Hydrogen sulfide + 6 Oxidized ferredoxin + 3 H2O <=> Sulfite + 6 Reduced ferredoxin + 6 H+ (R00859, EC 1.8.7.1). Catalysed by sulfite reductase (ferredoxin): sir (NCTC11293_02412).

## Fatty acid biosynthesis, initiation (module M00082, complete in this genome)
1. Acetyl-CoA <=> Malonyl-CoA. Reaction R00742 (accC_2, accB, accA1_2, accD5_4), as in step 1 of module M00885.
2. Malonyl-CoA <=> Malonyl-[acyl-carrier protein]. Reaction R01626 (fabD, kasA_3), as in step 2 of module M00885.
3. From the substrate of step 1: Acetyl-CoA <=> Acetyl-[acyl-carrier protein]. Acetyl-CoA + Acyl-carrier protein <=> CoA + Acetyl-[acyl-carrier protein] (R01624, EC 2.3.1.-). Catalysed by fatty acid synthase, bacteria type: kasA_3.
4. Acetyl-[acyl-carrier protein] + Malonyl-[acyl-carrier protein] <=> Acetoacetyl-[acp]. Reaction R04355 (kasB, kasA_3), as in step 1 of module M00083.
  Alternative to steps 3-4: Acetyl-CoA + Malonyl-[acyl-carrier protein] <=> Acetoacetyl-[acp]. Acetyl-CoA + Malonyl-[acyl-carrier protein] <=> Acetoacetyl-[acp] + CoA + CO2 (R10707, EC 2.3.1.180). Catalysed by 3-oxoacyl-[acyl-carrier-protein] synthase III: fabH_3 (NCTC11293_00565), fabH_5 (NCTC11293_03167), fabH_7 (NCTC11293_05889), NCTC11293_05890.

## Galactofuranan biosynthesis, decaprenyl phosphate + UDP-GlcNAc (+ dTDP-Rha/UDP-Galf) => GL-5 (module M00888, complete in this genome)
1. Decaprenol phosphate + UDP-N-acetyl-D-glucosamine <=> GlcNAc-pyrophosphoryldecaprenol. UDP-N-acetyl-D-glucosamine + Decaprenol phosphate <=> UMP + GlcNAc-pyrophosphoryldecaprenol (R12075, EC 2.7.8.35). Catalysed by UDP-GlcNAc:undecaprenyl-phosphate/decaprenyl-phosphate GlcNAc-1-phosphate transferase: wecA (NCTC11293_01942).
2. GlcNAc-pyrophosphoryldecaprenol + dTDP-L-rhamnose <=> Rhamnosyl-N-acetyl-glucosaminyl-decaprenyl diphosphate. dTDP-L-rhamnose + GlcNAc-pyrophosphoryldecaprenol <=> dTDP + Rhamnosyl-N-acetyl-glucosaminyl-decaprenyl diphosphate (R12077, EC 2.4.1.289). Catalysed by N-acetylglucosaminyl-diphospho-decaprenol L-rhamnosyltransferase: wbbL (NCTC11293_05945).
3. Rhamnosyl-N-acetyl-glucosaminyl-decaprenyl diphosphate + UDP-alpha-D-galactofuranose <=> Glycolipid 3. UDP-alpha-D-galactofuranose + Rhamnosyl-N-acetyl-glucosaminyl-decaprenyl diphosphate <=> UDP + Glycolipid 3 (R12078, EC 2.4.1.287). Catalysed by rhamnopyranosyl-N-acetylglucosaminyl-diphospho-decaprenol beta-1,3/1,4-galactofuranosyltransferase: glfT1 (NCTC11293_00961).
4. Glycolipid 3 <=> Glycolipid 4. UDP-alpha-D-galactofuranose + Glycolipid 3 <=> UDP + Glycolipid 4 (R12079, EC 2.4.1.287). Catalysed by rhamnopyranosyl-N-acetylglucosaminyl-diphospho-decaprenol beta-1,3/1,4-galactofuranosyltransferase: glfT1.
5. Glycolipid 4 <=> Glycolipid 5. UDP-alpha-D-galactofuranose + Glycolipid 4 <=> UDP + Glycolipid 5 (R12080, EC 2.4.1.288). Catalysed by galactofuranosylgalactofuranosylrhamnosyl-N-acetylglucosaminyl-diphospho-decaprenol beta-1,5/1,6-galactofuranosyltransferase: glfT2_1 (NCTC11293_00913), glfT2_2 (NCTC11293_00958).

## Methionine degradation (module M00035, complete in this genome)
1. L-Methionine <=> S-Adenosyl-L-methionine. Orthophosphate + Diphosphate + S-Adenosyl-L-methionine <=> ATP + L-Methionine + H2O (R00177, EC 2.5.1.6). Catalysed by S-adenosylmethionine synthetase: metK (NCTC11293_04952).
2. S-Adenosyl-L-methionine <=> S-Adenosyl-L-homocysteine. S-Adenosyl-L-methionine + DNA cytosine <=> S-Adenosyl-L-homocysteine + 5-Methylcytosine in DNA (R04858, EC 2.1.1.37). Catalysed by DNA (cytosine-5)-methyltransferase 1: banIM (NCTC11293_00982), bspRIM (NCTC11293_05448).
3. S-Adenosyl-L-homocysteine <=> L-Homocysteine. S-Adenosyl-L-homocysteine + H2O <=> Adenosine + L-Homocysteine (R00192, EC 3.13.2.1). Catalysed by adenosylhomocysteinase: ahcY (NCTC11293_05917).
4. L-Serine + L-Homocysteine <=> L-Cystathionine. L-Serine + L-Homocysteine <=> L-Cystathionine + H2O (R01290, EC 4.2.1.22). Catalysed by cystathionine beta-synthase: cbs (NCTC11293_06193), cysM_3 (NCTC11293_06242).

## Adenine ribonucleotide biosynthesis, IMP => ADP,ATP (module M00049, complete in this genome)
1. IMP <=> N6-(1,2-Dicarboxyethyl)-AMP. GTP + IMP + L-Aspartate <=> GDP + Orthophosphate + N6-(1,2-Dicarboxyethyl)-AMP (R01135, EC 6.3.4.4). Catalysed by adenylosuccinate synthase: purA_1 (NCTC11293_00363), purA_2 (NCTC11293_05040).
2. N6-(1,2-Dicarboxyethyl)-AMP <=> AMP. N6-(1,2-Dicarboxyethyl)-AMP <=> Fumarate + AMP (R01083, EC 4.3.2.2). Catalysed by adenylosuccinate lyase: purB.
3. AMP <=> ADP. ATP + AMP <=> 2 ADP (R00127, EC 2.7.4.3). Catalysed by adenylate kinase: adk (NCTC11293_01604).
4. ADP <=> ATP. ATP + NDP <=> ADP + Nucleoside triphosphate (R00331, EC 2.7.4.6). Catalysed by nucleoside-diphosphate kinase: ndkA.

## Histidine degradation, histidine => N-formiminoglutamate => glutamate (module M00045, complete in this genome)
1. L-Histidine <=> Urocanate. L-Histidine <=> Urocanate + Ammonia (R01168, EC 4.3.1.3). Catalysed by histidine ammonia-lyase: NCTC11293_04528.
2. Urocanate <=> 4-Imidazolone-5-propanoate. 4-Imidazolone-5-propanoate <=> Urocanate + H2O (R02914, EC 4.2.1.49). Catalysed by urocanate hydratase: hutU (NCTC11293_04524).
